UDP-N-acetylmuramoyl-pentapeptide biosynthesis II (lysine-containing) in an organism or community that the file does not name
Subsystem of Pelethenecus_faecipullorum_corn_gapFilled_adapted (ParkinsonLab/Chicken_microbiome), a genome-scale metabolic model of an organism or community that the file does not name. It holds 3 reactions and 3 genes.

1. Phosphoenolpyruvate:UDP-N-acetyl-D-glucosamine 1-carboxyvinyl-transferase, EC 2.5.1.7
   Phosphoenolpyruvate + UDP-N-acetylglucosamine → Phosphate + UDP-N-acetylglucosamine enolpyruvate  (cytosol)
   Genes: k141_111_16301_15069

2. UDP-N-acetylmuramoyl-L-alanyl-D-glutamate:L-lysine gamma-ligase (ADP-forming), EC 6.3.2.7
   ATP + L-Lysine + UDP-N-acetylmuramoyl-L-alanyl-D-glutamate → ADP + Phosphate + H+ + UDP-N-acetylmuramoyl-L-alanyl-D-glutamyl-L-lysine  (cytosol)
   Genes: k141_95_28587_27205

3. UDP-N-acetylmuramate:L-alanine ligase (ADP-forming), EC 6.3.2.8
   ATP + L-Alanine + UDP-MurNAc → ADP + Phosphate + H+ + UDP-N-acetylmuramoyl-L-alanine  (cytosol)
   Genes: k141_85_45649_46872

Genes: k141_111_16301_15069, k141_95_28587_27205, k141_85_45649_46872